Btheta.tcds.top5.gramNegN.cim8.manual (NoraBeier/cAAMsGEMs_of_SIHUMIx): Nucleotide Metabolism
Organism: an organism or community that the file does not name
32 reactions and 9 genes.
The model file names no subsystems; reactions are grouped by the subsystem or pathway that their identifiers have in BiGG, VMH, KEGG or MetaCyc, so a group may be only a fragment of its pathway.

1. Adenylate kinase (Inorganic triphosphate) (ADK2), EC 2.7.4.3
   AMP + Inorganic triphosphate <=> ADP + Diphosphate  (cytosol)
   Genes: lcl_CP040530_1_prot_QMW86721_1_2298

2. DTTP cytidine 5'-phosphotransferase (CDDTPP)
   Cytidine + DTTP <=> CMP + DTDP + H+  (cytosol)
   Genes: lcl_CP040530_1_prot_QMW87249_1_2898

3. CTP synthase  NH3 (CTPS1), EC 6.3.4.2
   ATP + Ammonium + UTP => ADP + CTP + 2 H+ + Phosphate  (cytosol)
   Genes: lcl_CP040530_1_prot_QMW87635_1_3307

4. Cytidylate kinase (dCMP,dGTP) (CYTK11_1)
   Cytidine + DGTP <=> CMP + DGDP + H+  (cytosol)
   Genes: lcl_CP040530_1_prot_QMW87249_1_2898

5. DATP cytidine 5'-phosphotransferase (DACTPP)
   Cytidine + DATP => CMP + DADP + H+  (cytosol)
   Genes: lcl_CP040530_1_prot_QMW87249_1_2898

6. DATP uridine 5'-phosphotransferase (DAUPP)
   DATP + Uridine => DADP + UMP + H+  (cytosol)
   Genes: lcl_CP040530_1_prot_QMW87249_1_2898

7. DCTP cytidine 5'-phosphotransferase (DCPP)
   Cytidine + DCTP => CMP + DCDP + H+  (cytosol)
   Genes: lcl_CP040530_1_prot_QMW87249_1_2898

8. DGTP uridine 5'-phosphotransferase (DGUPP)
   DGTP + Uridine => DGDP + UMP + H+  (cytosol)
   Genes: lcl_CP040530_1_prot_QMW87249_1_2898

9. Dihydoorotic acid dehydrogenase NAD (DHORD6)
   (S)-Dihydroorotate + NAD+ => H+ + NADH + Orotate  (cytosol)
   Genes: lcl_CP040530_1_prot_QMW88030_1_3743

10. Deoxyribokinase (DRBK_1)
   ATP + Deoxyribose => 2-Deoxy-D-ribose 5-phosphate + ADP + H+  (cytosol)
   Genes: lcl_CP040530_1_prot_QMW85242_1_694

11. DTTP uridine 5'-phosphotransferase (DTUPP)
   DTTP + Uridine => DTDP + UMP + H+  (cytosol)
   Genes: lcl_CP040530_1_prot_QMW87249_1_2898

12. DUTP cytidine 5'-phosphotransferase (DUCYTP)
   Cytidine + DUTP => CMP + DUDP + H+  (cytosol)
   Genes: lcl_CP040530_1_prot_QMW87249_1_2898

13. DUTP uridine 5'-phosphotransferase (DUUPP)
   DUTP + Uridine => DUDP + UMP + H+  (cytosol)
   Genes: lcl_CP040530_1_prot_QMW87249_1_2898

14. 5-Methylcytosine aminohydrolase (MCSNAH), EC 3.5.4.1
   5-Methylcytosine + H2O + H+ => Ammonium + Thymine  (cytosol)
   Genes: lcl_CP040530_1_prot_QMW84692_1_91

15. 5'-nucleotidase (dUMP) (NTD1_1)
   DUMP + H2O => Deoxyuridine + Phosphate  (cytosol)
   Genes: lcl_CP040530_1_prot_QMW84731_1_132

16. Deoxyuridine phosphorylase (DURIPP_1)
   Deoxyuridine + Phosphate <=> 2-Deoxy-D-ribose 1-phosphate + Uracil  (cytosol)
   Genes: lcl_CP040530_1_prot_QMW86872_1_2470

17. Purine-nucleoside phosphorylase (Deoxyadenosine) (PUNP2_1)
   Deoxyadenosine + Phosphate <=> 2-Deoxy-D-ribose 1-phosphate + Adenine  (cytosol)
   Genes: lcl_CP040530_1_prot_QMW86872_1_2470

18. Purine-nucleoside phosphorylase (Deoxyguanosine) (PUNP4_1)
   Deoxyguanosine + Phosphate <=> 2-Deoxy-D-ribose 1-phosphate + Guanine  (cytosol)
   Genes: lcl_CP040530_1_prot_QMW86872_1_2470

19. Purine-nucleoside phosphorylase (Deoxyinosine) (PUNP6_1)
   Deoxyinosine + Phosphate <=> 2-Deoxy-D-ribose 1-phosphate + Hypoxanthine  (cytosol)
   Genes: lcl_CP040530_1_prot_QMW86872_1_2470

20. Purine-nucleoside phosphorylase (Inosine) (PUNP5_1)
   Inosine + Phosphate <=> Hypoxanthine + Alpha-D-Ribose 1-phosphate  (cytosol)
   Genes: lcl_CP040530_1_prot_QMW86872_1_2470

21. Purine-nucleoside phosphorylase (Adenosine) (PUNP1_1)
   Adenosine + Phosphate <=> Adenine + Alpha-D-Ribose 1-phosphate  (cytosol)
   Genes: lcl_CP040530_1_prot_QMW86872_1_2470

22. Purine-nucleoside phosphorylase (Xanthosine) (PUNP7_1)
   Phosphate + Xanthosine <=> Alpha-D-Ribose 1-phosphate + Xanthine  (cytosol)
   Genes: lcl_CP040530_1_prot_QMW86872_1_2470

23. Nucleoside triphosphate pyrophosphorylase (ditp) (NTPP10_1)
   DITP(4-) + H2O => DIMP C10H12N4O7P + Diphosphate + H+  (cytosol)
   Genes: lcl_CP040530_1_prot_QMW85545_1_1027

24. Nucleoside triphosphate pyrophosphorylase (xtp) (NTPP11_1)
   H2O + XTP => Diphosphate + Xanthosine 5'-phosphate + H+  (cytosol)
   Genes: lcl_CP040530_1_prot_QMW85545_1_1027

25. Nucleoside triphosphate pyrophosphorylase (dgtp) (NTPP1_1)
   DGTP + H2O => DGMP + Diphosphate + H+  (cytosol)
   Genes: lcl_CP040530_1_prot_QMW85545_1_1027

26. Nucleoside triphosphate pyrophosphorylase (gtp) (NTPP2_1)
   GTP + H2O => GMP + Diphosphate + H+  (cytosol)
   Genes: lcl_CP040530_1_prot_QMW85545_1_1027

27. Nucleoside triphosphate pyrophosphorylase (utp) (NTPP8_1)
   H2O + UTP => Diphosphate + UMP + H+  (cytosol)
   Genes: lcl_CP040530_1_prot_QMW85545_1_1027

28. Nucleoside triphosphate pyrophosphorylase (itp) (NTPP9_1)
   H2O + ITP => IMP + Diphosphate + H+  (cytosol)
   Genes: lcl_CP040530_1_prot_QMW85545_1_1027

29. Purine-nucleoside phosphorylase (Guanosine) (PUNP3_1)
   Guanosine + Phosphate => Guanine + Alpha-D-Ribose 1-phosphate  (cytosol)
   Genes: lcl_CP040530_1_prot_QMW86872_1_2470

30. UTP cytidine 5'-phosphotransferase (UCPP)
   Cytidine + UTP => CMP + UDP + H+  (cytosol)
   Genes: lcl_CP040530_1_prot_QMW87249_1_2898

31. DCTP uridine 5'-phosphotransferase (UDCTPP)
   DCTP + Uridine => DCDP + UMP + H+  (cytosol)
   Genes: lcl_CP040530_1_prot_QMW87249_1_2898

32. UTP uridine 5'-phosphotransferase (UDUPP)
   Uridine + UTP => UDP + UMP + H+  (cytosol)
   Genes: lcl_CP040530_1_prot_QMW87249_1_2898